KBase model GCF_000973725.1: Valine, leucine and isoleucine degradation
Organism: Pontibacter korlensis
21 reactions and 20 genes.
The model file names no subsystems; reactions are grouped by the subsystem or pathway that their identifiers have in BiGG, VMH, KEGG or MetaCyc, so a group may be only a fragment of its pathway.

- NAD + 2-methyl-3-hydroxy-butyryl-CoA <-> NADH + H+ + 2-Methylacetoacetyl-CoA in the cytosol. (2S,3S)-3-hydroxy-2-methylbutanoyl-CoA:NAD+ oxidoreductase (EC 1.1.1.178, 1.1.1.35), encoded by PKOR_RS14580 and PKOR_RS04360.
- Acetyl-CoA + Propionyl-CoA <-> CoA + 2-Methylacetoacetyl-CoA in the cytosol. acetyl-CoA:propanoyl-CoA 2-C-acetyltransferase (EC 2.3.1.16, 2.3.1.9), encoded by PKOR_RS04355 and PKOR_RS14590.
- Dihydrolipoamide + Isobutyryl-CoA <-> CoA + S-(2-Methylpropionyl)-dihydrolipoamide in the cytosol. 2-methylpropanoyl-CoA:enzyme N6-(dihydrolipoyl)lysine S-(2-methylpropanoyl)transferase (EC 2.3.1.168), encoded by PKOR_RS01000.
- Lipoamide + 2-Methyl-1-hydroxypropyl-TPP <-> TPP + S-(2-Methylpropionyl)-dihydrolipoamide in the cytosol. rxn07431 (EC 1.2.4.4), encoded by PKOR_RS15120 and PKOR_RS07460 and PKOR_RS18335.
- TPP + H+ + 3MOP -> CO2 + 2-Methyl-1-hydroxybutyl-TPP in the cytosol. rxn07434 (EC 1.2.4.4), encoded by PKOR_RS15120 and PKOR_RS07460 and PKOR_RS18335.
- Lipoamide + 2-Methyl-1-hydroxybutyl-TPP <-> TPP + S-(2-Methylbutanoyl)-dihydrolipoamide-E in the cytosol. rxn07435 (EC 1.2.4.4), encoded by PKOR_RS15120 and PKOR_RS07460 and PKOR_RS18335.
- Lipoamide + 3-Methyl-1-hydroxybutyl-TPP <-> TPP + S-(3-Methylbutanoyl)-dihydrolipoamide-E in the cytosol. rxn07433 (EC 1.2.4.4), encoded by PKOR_RS15120 and PKOR_RS07460 and PKOR_RS18335.
- TPP + H+ + 3-Methyl-2-oxobutanoate -> CO2 + 2-Methyl-1-hydroxypropyl-TPP in the cytosol. rxn07430 (EC 1.2.4.4), encoded by PKOR_RS15120 and PKOR_RS07460 and PKOR_RS18335.
- TPP + H+ + 4MOP -> CO2 + 3-Methyl-1-hydroxybutyl-TPP in the cytosol. rxn07432 (EC 1.2.4.4), encoded by PKOR_RS15120 and PKOR_RS07460 and PKOR_RS18335.
- Dihydrolipoamide + Isovaleryl-CoA <-> CoA + S-(3-Methylbutanoyl)-dihydrolipoamide-E in the cytosol. 3-methylbutanoyl-CoA:enzyme N6-(dihydrolipoyl)lysine S-(3-methylbutanoyl)transferase (EC 2.3.1.168), encoded by PKOR_RS01000.
- Dihydrolipoamide + 2-Methylbutyryl-CoA <-> CoA + S-(2-Methylbutanoyl)-dihydrolipoamide-E in the cytosol. (S)-2-methylbutanoyl-CoA:enzyme N6-(dihydrolipoyl)lysine S-(2-methylbutanoyl)transferase (EC 2.3.1.168), encoded by PKOR_RS01000.
- HMG-CoA <-> H2O + 3-Methylglutaconyl-CoA in the cytosol. (S)-3-Hydroxy-3-methylglutaryl-CoA hydro-lyase (trans-3-methylglutaconyl-CoA-forming) (EC 4.2.1.18), encoded by PKOR_RS14605.
- ATP + H2CO3 + Dimethylacryloyl-CoA <-> ADP + Phosphate + H+ + 3-Methylglutaconyl-CoA in the cytosol. 3-Methylcrotonoyl-CoA:carbon-dioxide ligase (ADP-forming) (EC 6.4.1.4), encoded by PKOR_RS09780.
- 2-Oxoglutarate + L-Isoleucine <-> L-Glutamate + 3MOP in the cytosol. L-Isoleucine:2-oxoglutarate aminotransferase (EC 2.6.1.42), encoded by PKOR_RS13890 and PKOR_RS13895 and PKOR_RS10030.
- 2-Oxoglutarate + L-Valine <-> L-Glutamate + 3-Methyl-2-oxobutanoate in the cytosol. L-Valine:2-oxoglutarate aminotransferase (EC 2.6.1.42, 2.6.1.6), encoded by PKOR_RS13890 and PKOR_RS13895 and PKOR_RS10030.
- 2-Oxoglutarate + L-Leucine <-> L-Glutamate + 4MOP in the cytosol. L-Leucine:2-oxoglutarate aminotransferase (EC 2.6.1.42, 2.6.1.6, 2.6.1.67), encoded by PKOR_RS13890 and PKOR_RS13895 and PKOR_RS10030.
- H2O + NAD + L-Leucine <-> NADH + NH3 + H+ + 4MOP in the cytosol. L-leucine:NAD+ oxidoreductase(deaminating) (EC 1.4.1.9), encoded by PKOR_RS06825.
- H2O + NAD + L-Valine <-> NADH + NH3 + H+ + 3-Methyl-2-oxobutanoate in the cytosol. L-Valine:NAD+ oxidoreductase(deaminating) (EC 1.4.1.-, 1.4.1.23, 1.4.1.9), encoded by PKOR_RS06825.
- H2O + Methacrylyl-CoA <-> (S)-3-Hydroxyisobutyryl-CoA in the cytosol. (S)-3-Hydroxyisobutyryl-CoA hydro-lyase (EC 4.2.1.17), encoded by PKOR_RS22185 and PKOR_RS03875 and PKOR_RS14575.
- 2-methyl-3-hydroxy-butyryl-CoA <-> H2O + Tiglyl-CoA in the cytosol. (2S,3S)-3-Hydroxy-2-methylbutanoyl-CoA hydro-liase (EC 4.2.1.17), encoded by (PKOR_RS22185 and PKOR_RS03875 and PKOR_RS14575) or PKOR_RS04360.
- L-methylmalonyl-CoA <-> Succinyl-CoA in the cytosol. (R)-Methylmalonyl-CoA CoA-carbonylmutase (EC 5.4.99.2), encoded by PKOR_RS09860 and PKOR_RS17575 and PKOR_RS09845.

Genes: PKOR_RS15120, PKOR_RS07460, PKOR_RS18335, PKOR_RS14580, PKOR_RS04360, PKOR_RS01000, PKOR_RS14605, PKOR_RS13890, PKOR_RS13895, PKOR_RS10030, PKOR_RS06825, PKOR_RS22185, PKOR_RS03875, PKOR_RS14575, PKOR_RS09860, PKOR_RS17575, PKOR_RS09845, PKOR_RS09780, PKOR_RS04355, PKOR_RS14590